Shewanella_baltica_S5_bc05_testmultiplegenomes (TheMEMOLab/SalmonMicrobialGenomeAtlas_SMGA): Lipopolysaccharide biosynthesis
Organism: Shewanella baltica
30 reactions and 18 genes.

1. Glucosyltransferase IV, reversible
   phosphate + Sucrose <=> D-Fructose + D-Glucose 1-phosphate  (cytosol)
   Genes: Shewanella_baltica_S5_bc05__testmultiplegenomes.RAST.CDS.69

2. D-glycero-D-manno-heptose 7-phosphate kinase
   ATP + D-Glycero-D-manno-heptose 7-phosphate => ADP + D-Glycero-D-manno-heptose 1,7-bisphosphate + H+  (cytosol)
   Genes: Shewanella_baltica_S5_bc05__testmultiplegenomes.RAST.CDS.3595 or Shewanella_baltica_S5_bc05__testmultiplegenomes.RAST.CDS.3595

3. D-glycero-D-manno-heptose 1,7-bisphosphate phosphatase
   D-Glycero-D-manno-heptose 1,7-bisphosphate + H2O => D-Glycero-D-manno-heptose 1-phosphate + phosphate  (cytosol)
   Genes: Shewanella_baltica_S5_bc05__testmultiplegenomes.RAST.CDS.2736

4. D-glycero-D-manno-hepose 1-phosphate adenyltransferase, EC 2.7.7.70
   ATP + D-Glycero-D-manno-heptose 1-phosphate + H+ => ADP-D-glycero-D-manno-heptose + Diphosphate  (cytosol)
   Genes: Shewanella_baltica_S5_bc05__testmultiplegenomes.RAST.CDS.3595 or Shewanella_baltica_S5_bc05__testmultiplegenomes.RAST.CDS.3595

5. ADP-D-glycero-D-manno-heptose epimerase, EC 5.1.3.20
   ADP-D-glycero-D-manno-heptose => ADP-L-glycero-D-manno-heptose  (cytosol)

6. heptosyltransferase I (LPS core synthesis), EC 2.4
   ADP-L-glycero-D-manno-heptose + KDO(2)-lipid (A) => ADP + H+ + heptosyl-kdo2-lipidA  (cytosol)

7. heptosyltransferase II (LPS core synthesis), EC 2
   ADP-L-glycero-D-manno-heptose + heptosyl-kdo2-lipidA => ADP + H+ + heptosyl-heptosyl-kdo2-lipidA  (cytosol)
   Genes: Shewanella_baltica_S5_bc05__testmultiplegenomes.RAST.CDS.4666

8. LPS heptose kinase I (LPS core synthesis)
   ATP + heptosyl-heptosyl-kdo2-lipidA => ADP + H+ + phospho-heptosyl-heptosyl-kdo2-lipidA  (cytosol)

9. heptosyltransferase III (LPS core synthesis)
   ADP-L-glycero-D-manno-heptose + phospho-heptosyl-heptosyl-kdo2-lipidA => ADP + H+ + heptosyl-phospho-heptosyl-heptosyl-kdo2-lipidA  (cytosol)

10. LPS heptose kinase II (LPS core synthesis)
   ATP + heptosyl-phospho-heptosyl-heptosyl-kdo2-lipidA => ADP + H+ + phospho-heptosyl-phospho-heptosyl-heptosyl-kdo2-lipidA  (cytosol)

11. 3-deoxy-D-manno-octulosonic acid transferase III (LPS core biosynthesis)
   CMP-3-deoxy-D-manno-octulosonate + phospho-heptosyl-phospho-heptosyl-heptosyl-kdo2-lipidA => CMP + H+ + kdo-phospho-heptosyl-phospho-heptosyl-heptosyl-kdo2-lipidA  (cytosol)

12. rhamnosyltransferase I (LPS core biosynthesis)
   dTDP-L-rhamnose + kdo-phospho-heptosyl-phospho-heptosyl-heptosyl-kdo2-lipidA => dTDP + H+ + inner core oligosaccharide lipid A (E coli)  (cytosol)

13. glucosyltransferase I (LPS core synthesis)
   inner core oligosaccharide lipid A (E coli) + UDPglucose => glucosyl-inner core oligosaccharide lipid A + H+ + UDP  (cytosol)

14. galactosyltransferase I (LPS core synthesis)
   glucosyl-inner core oligosaccharide lipid A + UDPglucose => galactosyl-glucosyl-inner core oligosaccharide lipid A + H+ + UDP  (cytosol)

15. glucosyltransferase II (LPS core synthesis)
   galactosyl-glucosyl-inner core oligosaccharide lipid A + UDPglucose => glucosyl-galactosyl-glucosyl-inner core oligosaccharide lipid A + H+ + UDP  (cytosol)

16. glucosyltransferase III (LPS core synthesis)
   glucosyl-galactosyl-glucosyl-inner core oligosaccharide lipid A + UDPglucose => glucosyl-glucosyl-galactosyl-glucosyl-inner core oligosaccharide lipid A + H+ + UDP  (cytosol)

17. heptosyltransferase IV (LPS core synthesis), EC 2.4.1.56
   ADP-L-glycero-D-manno-heptose + glucosyl-glucosyl-galactosyl-glucosyl-inner core oligosaccharide lipid A => ADP + core oligosaccharide lipid A + H+  (cytosol)

18. 3-deoxy-D-manno-octulosonic-acid 8-phosphate synthease, reversible
   D-Arabinose 5-phosphate + H2O + Phosphoenolpyruvate <=> 3-Deoxy-D-manno-octulosonate 8-phosphate + phosphate  (cytosol)
   Genes: Shewanella_baltica_S5_bc05__testmultiplegenomes.RAST.CDS.763

19. 3-deoxy-manno-octulosonate-8-phosphatase, EC 3.1.3.45
   H2O + 3-Deoxy-D-manno-octulosonate 8-phosphate => 3-Deoxy-D-manno-2-octulosonate + phosphate  (cytosol)
   Genes: Shewanella_baltica_S5_bc05__testmultiplegenomes.RAST.CDS.3842

20. 3-deoxy-manno-octulosonate cytidylyltransferase, EC 2.7.7.38
   CTP + 3-Deoxy-D-manno-2-octulosonate => CMP-3-deoxy-D-manno-octulosonate + Diphosphate  (cytosol)
   Genes: Shewanella_baltica_S5_bc05__testmultiplegenomes.RAST.CDS.2450

21. 3-deoxy-D-manno-octulosonic acid transferase
   CMP-3-deoxy-D-manno-octulosonate + KDO-lipid IV(A) <=> CMP + H+ + KDO(2)-lipid IV(A)  (cytosol)
   Genes: Shewanella_baltica_S5_bc05__testmultiplegenomes.RAST.CDS.4668

22. Endotoxin Synthesis (lauroyl transferase), EC 2.3.1.241
   Dodecanoyl-ACP (n-C12:0ACP) + KDO(2)-lipid IV(A) => acyl carrier protein + KDO(2)-lipid IV(A) with laurate  (cytosol)
   Genes: Shewanella_baltica_S5_bc05__testmultiplegenomes.RAST.CDS.3596

23. Endotoxin Synthesis (myristoyl transferase), EC 2.3.1.243
   KDO(2)-lipid IV(A) with laurate + Myristoyl-ACP (n-C14:0ACP) => acyl carrier protein + KDO(2)-lipid (A)  (cytosol)
   Genes: Shewanella_baltica_S5_bc05__testmultiplegenomes.RAST.CDS.1980

24. 3-deoxy-D-manno-octulosonic acid transferase, EC 2.4.99.12
   CMP-3-deoxy-D-manno-octulosonate + 2,3,23-Tetrakis(beta-hydroxymyristoyl)-D-glucosaminyl-1,6-beta-D-glucosamine 1,4-bisphosphate => CMP + H+ + KDO-lipid IV(A)  (cytosol)
   Genes: Shewanella_baltica_S5_bc05__testmultiplegenomes.RAST.CDS.4668

25. dTDP-4-dehydrorhamnose reductase, reversible
   dTDP-4-dehydro-6-deoxy-L-mannose(2-) + H+ + NADPH <=> dTDP-L-rhamnose + NADP+  (cytosol)
   Genes: Shewanella_baltica_S5_bc05__testmultiplegenomes.RAST.CDS.1494 or Shewanella_baltica_S5_bc05__testmultiplegenomes.RAST.CDS.3046 or Shewanella_baltica_S5_bc05__testmultiplegenomes.RAST.CDS.4173

26. UDP-3-O-acetylglucosamine deacetylase, EC 3.5.1.108
   H2O + UDP-3-O-(3-hydroxytetradecanoyl)-N-acetylglucosamine => Acetate + UDP-3-O-(3-hydroxytetradecanoyl)-D-glucosamine  (cytosol)
   Genes: Shewanella_baltica_S5_bc05__testmultiplegenomes.RAST.CDS.4204

27. UDP-3-O-(3-hydroxymyristoyl)glucosamine acyltransferase, EC 2.3.1.191
   (R)-3-Hydroxytetradecanoyl-[acyl-carrier protein] + UDP-3-O-(3-hydroxytetradecanoyl)-D-glucosamine => acyl carrier protein + H+ + UDP-2,3-bis(3-hydroxytetradecanoyl)glucosamine  (cytosol)
   Genes: Shewanella_baltica_S5_bc05__testmultiplegenomes.RAST.CDS.1480

28. Lipid A disaccaride synthase, EC 2.4.1.182
   2,3-Bis(3-hydroxytetradecanoyl)-beta-D-glucosaminyl 1-phosphate + UDP-2,3-bis(3-hydroxytetradecanoyl)glucosamine => H+ + Lipid A Disaccharide + UDP  (cytosol)
   Genes: Shewanella_baltica_S5_bc05__testmultiplegenomes.RAST.CDS.1483

29. Tetraacyldisaccharide 4kinase, EC 2.7.1.130
   ATP + Lipid A Disaccharide => ADP + H+ + 2,3,23-Tetrakis(beta-hydroxymyristoyl)-D-glucosaminyl-1,6-beta-D-glucosamine 1,4-bisphosphate  (cytosol)
   Genes: Shewanella_baltica_S5_bc05__testmultiplegenomes.RAST.CDS.1714

30. UDP-sugar hydrolase, EC 3.6.1.54
   H2O + UDP-2,3-bis(3-hydroxytetradecanoyl)glucosamine => 2 H+ + 2,3-Bis(3-hydroxytetradecanoyl)-beta-D-glucosaminyl 1-phosphate + UMP  (cytosol)
   Genes: Shewanella_baltica_S5_bc05__testmultiplegenomes.RAST.CDS.1628

Genes: Shewanella_baltica_S5_bc05__testmultiplegenomes.RAST.CDS.4668, Shewanella_baltica_S5_bc05__testmultiplegenomes.RAST.CDS.3596, Shewanella_baltica_S5_bc05__testmultiplegenomes.RAST.CDS.1980, Shewanella_baltica_S5_bc05__testmultiplegenomes.RAST.CDS.69, Shewanella_baltica_S5_bc05__testmultiplegenomes.RAST.CDS.3595, Shewanella_baltica_S5_bc05__testmultiplegenomes.RAST.CDS.2736, Shewanella_baltica_S5_bc05__testmultiplegenomes.RAST.CDS.4666, Shewanella_baltica_S5_bc05__testmultiplegenomes.RAST.CDS.2450, Shewanella_baltica_S5_bc05__testmultiplegenomes.RAST.CDS.3842, Shewanella_baltica_S5_bc05__testmultiplegenomes.RAST.CDS.763, Shewanella_baltica_S5_bc05__testmultiplegenomes.RAST.CDS.1483, Shewanella_baltica_S5_bc05__testmultiplegenomes.RAST.CDS.1494, Shewanella_baltica_S5_bc05__testmultiplegenomes.RAST.CDS.3046, Shewanella_baltica_S5_bc05__testmultiplegenomes.RAST.CDS.4173, Shewanella_baltica_S5_bc05__testmultiplegenomes.RAST.CDS.1714, Shewanella_baltica_S5_bc05__testmultiplegenomes.RAST.CDS.1480, Shewanella_baltica_S5_bc05__testmultiplegenomes.RAST.CDS.4204, Shewanella_baltica_S5_bc05__testmultiplegenomes.RAST.CDS.1628